AGORA2 Escherichia coli TA007: Glycerophospholipid metabolism (part 2 of 2)
Organism: Escherichia coli TA007
190 reactions and 27 genes.

99. anteisoheptadecanoyl-Phosphatidylglycerophosphate phosphohydrolase, EC 3.1.3.27
   H2O + Phosphatidylglycerophosphate (14-methyl-hexadecanoyl, anteiso-C17) -> Phosphatidylglycerol (14-methyl-hexadecanoyl, anteiso-C17) + phosphate  (cytosol)
   Genes: ERHG_RS15640 or ERHG_RS21105

100. anteisoheptadecanoyl-CDPdiacylglycerol-serine O-phosphatidyltransferase, EC 2.7.8.8
   CDP-1,2-dianteisoheptadecanoylglycerol (14-methyl-hexadecanoyl, anteiso-C17) + L-serine -> CMP + H+ + Phosphatidylserine (14-methyl-hexadecanoyl, anteiso-C17)  (cytosol)
   Genes: ERHG_RS10340

101. anteisoheptadecanoyl-phosphatidylserine decarboxylase, EC 4.1.1.65
   H+ + Phosphatidylserine (14-methyl-hexadecanoyl, anteiso-C17) -> CO2 + Phosphatidylethanolamine (14-methyl-hexadecanoyl, anteiso-C17)  (cytosol)
   Genes: ERHG_RS07535

102. isotetradecanoyl-glycerol-3-phosphate O-acyltransferase, EC 2.3.1.15
   Glycerol 3-phosphate + H+ + fa1coa,Iso-C14:0 CoA Isotetradecanoyl-CoA -> 1-isotetradecanoyl-sn-glycerol 3-phosphate (12-methyl-tridecanoyl, iso-C14) + CoA  (cytosol)
   Genes: ERHG_RS04400 or (ERHG_RS13715 and ERHG_RS20295)

103. isotetradecanoyl-1-acylglycerol-3-phosphate O-acyltransferase, EC 2.3.1.51
   1-isotetradecanoyl-sn-glycerol 3-phosphate (12-methyl-tridecanoyl, iso-C14) + fa1coa,Iso-C14:0 CoA Isotetradecanoyl-CoA -> CoA + H+ + 1,2-diisotetradecanoyl-sn-glycerol 3-phosphate (12-methyl-tridecanoyl, iso-C14)  (cytosol)
   Genes: ERHG_RS13525

104. isotetradecanoyl-phosphatidate cytidylyltransferase, EC 2.7.7.41
   CTP + H+ + 1,2-diisotetradecanoyl-sn-glycerol 3-phosphate (12-methyl-tridecanoyl, iso-C14) -> CDP-1,2-diisotetradecanoylglycerol (12-methyl-tridecanoyl, iso-C14) + Diphosphate  (cytosol)
   Genes: ERHG_RS08225

105. isotetradecanoyl-CDPdiacylglycerolsn-glycerol-3-phosphate 3-phosphatidyltransferase, EC 2.7.8.5
   CDP-1,2-diisotetradecanoylglycerol (12-methyl-tridecanoyl, iso-C14) + Glycerol 3-phosphate -> CMP + H+ + Phosphatidylglycerophosphate (12-methyltridecanoyl, iso-C14)  (cytosol)
   Genes: ERHG_RS17475

106. isotetradecanoyl-Phosphatidylglycerophosphate phosphohydrolase, EC 3.1.3.27
   H2O + Phosphatidylglycerophosphate (12-methyltridecanoyl, iso-C14) -> Phosphatidylglycerol (12-methyltridecanoyl, iso-C14) + phosphate  (cytosol)
   Genes: ERHG_RS15640 or ERHG_RS21105

107. isotetradecanoyl-CDPdiacylglycerol-serine O-phosphatidyltransferase, EC 2.7.8.8
   CDP-1,2-diisotetradecanoylglycerol (12-methyl-tridecanoyl, iso-C14) + L-serine -> CMP + H+ + Phosphatidylserine (12-methyl-tridecanoyl, iso-C14)  (cytosol)
   Genes: ERHG_RS10340

108. isotetradecanoyl-phosphatidylserine decarboxylase, EC 4.1.1.65
   H+ + Phosphatidylserine (12-methyl-tridecanoyl, iso-C14) -> CO2 + Phosphatidylethanolamine (12-methyl-tridecanoyl, iso-C14)  (cytosol)
   Genes: ERHG_RS07535

109. isopentadecanoyl-glycerol-3-phosphate O-acyltransferase, EC 2.3.1.15
   Glycerol 3-phosphate + H+ + fa3coa,Iso-C15:0 CoA Isopentadecanoyl-CoA -> 1-isopentadecanoyl-sn-glycerol 3-phosphate (13-methyl-tetradecanoyl, iso-C15) + CoA  (cytosol)
   Genes: ERHG_RS04400 or (ERHG_RS13715 and ERHG_RS20295)

110. isopentadecanoyl-1-acylglycerol-3-phosphate O-acyltransferase, EC 2.3.1.51
   1-isopentadecanoyl-sn-glycerol 3-phosphate (13-methyl-tetradecanoyl, iso-C15) + fa3coa,Iso-C15:0 CoA Isopentadecanoyl-CoA -> CoA + H+ + 1,2-diisopentadecanoyl-sn-glycerol 3-phosphate (13-methyl-tetradecanoyl, iso-C15)  (cytosol)
   Genes: ERHG_RS13525

111. isopentadecanoyl-phosphatidate cytidylyltransferase, EC 2.7.7.41
   CTP + H+ + 1,2-diisopentadecanoyl-sn-glycerol 3-phosphate (13-methyl-tetradecanoyl, iso-C15) -> CDP-1,2-diisopentadecanoylglycerol (13-methyl-tetradecanoyl, iso-C15) + Diphosphate  (cytosol)
   Genes: ERHG_RS08225

112. isopentadecanoyl-CDPdiacylglycerolsn-glycerol-3-phosphate 3-phosphatidyltransferase, EC 2.7.8.5
   CDP-1,2-diisopentadecanoylglycerol (13-methyl-tetradecanoyl, iso-C15) + Glycerol 3-phosphate -> CMP + H+ + Phosphatidylglycerophosphate (13-methyltetradecanoyl, iso-C15)  (cytosol)
   Genes: ERHG_RS17475

113. isopentadecanoyl-Phosphatidylglycerophosphate phosphohydrolase, EC 3.1.3.27
   H2O + Phosphatidylglycerophosphate (13-methyltetradecanoyl, iso-C15) -> Phosphatidylglycerol (13-methyltetradecanoyl, iso-C15) + phosphate  (cytosol)
   Genes: ERHG_RS15640 or ERHG_RS21105

114. isopentadecanoyl-CDPdiacylglycerol-serine O-phosphatidyltransferase, EC 2.7.8.8
   CDP-1,2-diisopentadecanoylglycerol (13-methyl-tetradecanoyl, iso-C15) + L-serine -> CMP + H+ + Phosphatidylserine (13-methyl-tetradecanoyl, iso-C15)  (cytosol)
   Genes: ERHG_RS10340

115. isopentadecanoyl-phosphatidylserine decarboxylase, EC 4.1.1.65
   H+ + Phosphatidylserine (13-methyl-tetradecanoyl, iso-C15) -> CO2 + Phosphatidylethanolamine (13-methyl-tetradecanoyl, iso-C15)  (cytosol)
   Genes: ERHG_RS07535

116. isohexadecanoyl-glycerol-3-phosphate O-acyltransferase, EC 2.3.1.15
   Glycerol 3-phosphate + H+ + fa6coa,Iso-C16:0 CoA Isohexadecanoyl-CoA -> 1-isohexadecanoyl-sn-glycerol 3-phosphate (14-methyl-pentadecanoyl, iso-C16) + CoA  (cytosol)
   Genes: ERHG_RS04400 or (ERHG_RS20295 and ERHG_RS13715)

117. isohexadecanoyl-1-acylglycerol-3-phosphate O-acyltransferase, EC 2.3.1.51
   1-isohexadecanoyl-sn-glycerol 3-phosphate (14-methyl-pentadecanoyl, iso-C16) + fa6coa,Iso-C16:0 CoA Isohexadecanoyl-CoA -> CoA + H+ + 1,2-diisohexadecanoyl-sn-glycerol 3-phosphate (14-methyl-pentadecanoyl, iso-C16)  (cytosol)
   Genes: ERHG_RS13525

118. isohexadecanoyl-phosphatidate cytidylyltransferase, EC 2.7.7.41
   CTP + H+ + 1,2-diisohexadecanoyl-sn-glycerol 3-phosphate (14-methyl-pentadecanoyl, iso-C16) -> CDP-1,2-diisohexadecanoylglycerol (14-methyl-pentadecanoyl, iso-C16) + Diphosphate  (cytosol)
   Genes: ERHG_RS08225

119. isohexadecanoyl-CDPdiacylglycerolsn-glycerol-3-phosphate 3-phosphatidyltransferase, EC 2.7.8.5
   CDP-1,2-diisohexadecanoylglycerol (14-methyl-pentadecanoyl, iso-C16) + Glycerol 3-phosphate -> CMP + H+ + Phosphatidylglycerophosphate (14-methylpentadecanoyl, iso-C16)  (cytosol)
   Genes: ERHG_RS17475

120. isohexadecanoyl-Phosphatidylglycerophosphate phosphohydrolase, EC 3.1.3.27
   H2O + Phosphatidylglycerophosphate (14-methylpentadecanoyl, iso-C16) -> Phosphatidylglycerol (14-methylpentadecanoyl, iso-C16) + phosphate  (cytosol)
   Genes: ERHG_RS15640 or ERHG_RS21105

121. isohexadecanoyl-CDPdiacylglycerol-serine O-phosphatidyltransferase, EC 2.7.8.8
   CDP-1,2-diisohexadecanoylglycerol (14-methyl-pentadecanoyl, iso-C16) + L-serine -> CMP + H+ + Phosphatidylserine (14-methyl-pentadecanoyl, iso-C16)  (cytosol)
   Genes: ERHG_RS10340

122. isohexadecanoyl-phosphatidylserine decarboxylase, EC 4.1.1.65
   H+ + Phosphatidylserine (14-methyl-pentadecanoyl, iso-C16) -> CO2 + Phosphatidylethanolamine (14-methyl-pentadecanoyl, iso-C16)  (cytosol)
   Genes: ERHG_RS07535

123. isoheptadecanoyl-glycerol-3-phosphate O-acyltransferase, EC 2.3.1.15
   Glycerol 3-phosphate + fa11coa, Iso-C17:0 CoA Isoheptadecanoyl-CoA -> 1-isoheptadecanoyl-sn-glycerol 3-phosphate (15-methyl-hexadecanoyl, iso-C17) + CoA  (cytosol)
   Genes: ERHG_RS04400 or (ERHG_RS20295 and ERHG_RS13715)

124. isoheptadecanoyl-1-acylglycerol-3-phosphate O-acyltransferase, EC 2.3.1.51
   1-isoheptadecanoyl-sn-glycerol 3-phosphate (15-methyl-hexadecanoyl, iso-C17) + fa11coa, Iso-C17:0 CoA Isoheptadecanoyl-CoA -> CoA + 1,2-diisoheptadecanoyl-sn-glycerol 3-phosphate (15-methyl-hexadecanoyl, iso-C17)  (cytosol)
   Genes: ERHG_RS13525

125. isoheptadecanoyl-phosphatidate cytidylyltransferase, EC 2.7.7.41
   CTP + H+ + 1,2-diisoheptadecanoyl-sn-glycerol 3-phosphate (15-methyl-hexadecanoyl, iso-C17) -> CDP-1,2-diisoheptadecanoylglycerol (15-methyl-hexadecanoyl, iso-C17) + Diphosphate  (cytosol)
   Genes: ERHG_RS08225

126. isoheptadecanoyl-CDPdiacylglycerolsn-glycerol-3-phosphate 3-phosphatidyltransferase, EC 2.7.8.5
   CDP-1,2-diisoheptadecanoylglycerol (15-methyl-hexadecanoyl, iso-C17) + Glycerol 3-phosphate -> CMP + H+ + Phosphatidylglycerophosphate (15-methyl-hexadecanoyl, iso-C17)  (cytosol)
   Genes: ERHG_RS17475

127. isoheptadecanoyl-Phosphatidylglycerophosphate phosphohydrolase, EC 3.1.3.27
   H2O + Phosphatidylglycerophosphate (15-methyl-hexadecanoyl, iso-C17) -> Phosphatidylglycerol (15-methyl-hexadecanoyl, iso-C17) + phosphate  (cytosol)
   Genes: ERHG_RS15640 or ERHG_RS21105

128. isoheptadecanoyl-CDPdiacylglycerol-serine O-phosphatidyltransferase, EC 2.7.8.8
   CDP-1,2-diisoheptadecanoylglycerol (15-methyl-hexadecanoyl, iso-C17) + L-serine -> CMP + H+ + Phosphatidylserine (15-methyl-hexadecanoyl, iso-C17)  (cytosol)
   Genes: ERHG_RS10340

129. isoheptadecanoyl-phosphatidylserine decarboxylase, EC 4.1.1.65
   H+ + Phosphatidylserine (15-methyl-hexadecanoyl, iso-C17) -> CO2 + Phosphatidylethanolamine (15-methyl-hexadecanoyl, iso-C17)  (cytosol)
   Genes: ERHG_RS07535

130. Glycerol-3-Phosphate Dehydrogenase (NAD), EC 1.1.1.94
   Glycerol 3-phosphate + NAD+ <-> Dihydroxyacetone phosphate + H+ + NADH  (cytosol)
   Genes: ERHG_RS11100

131. Alkaline Phosphatase, EC 3.1.3.1
   Dihydroxyacetone phosphate + H2O -> glycerone + phosphate  (cytosol)
   Genes: ERHG_RS15805

132. glycerol-3-phosphate dehydrogenase (NADP), EC 1.1.1.94
   Glycerol 3-phosphate + NADP+ -> Dihydroxyacetone phosphate + H+ + NADPH  (cytosol)
   Genes: ERHG_RS11100

133. glycerol-3-phosphate dehydrogenase (ubiquinone-8), EC 1.1.99.5
   Glycerol 3-phosphate + Ubiquinone-8 -> Dihydroxyacetone phosphate + Ubiquinol-8  (cytosol)
   Genes: ERHG_RS05195 or (ERHG_RS18945 and ERHG_RS18940)

134. glycerol-3-phosphate dehydrogenase (menaquinone-8), EC 1.1.99.5
   Glycerol 3-phosphate + Menaquinone 8 -> Dihydroxyacetone phosphate + Menaquinol 8  (cytosol)
   Genes: ERHG_RS05195 or (ERHG_RS18940 and ERHG_RS18945)

135. glycerol-3-phosphate dehydrogenase (demethylmenaquinone-8), EC 1.1.99.5
   2-Demethylmenaquinone 8 + Glycerol 3-phosphate -> 2-Demethylmenaquinol 8 + Dihydroxyacetone phosphate  (cytosol)
   Genes: ERHG_RS05195 or (ERHG_RS18940 and ERHG_RS18945)

136. glycerol 3 phosphate dehydrogenase FAD irreversible
   FAD + Glycerol 3-phosphate -> Dihydroxyacetone phosphate + FADH2  (cytosol)
   Genes: ERHG_RS18945 or ERHG_RS05195 or ERHG_RS18940

137. Phosphatidylserine syntase (n-C14:0), EC 2.7.8.8
   CDP-1,2-ditetradecanoylglycerol + L-serine -> CMP + H+ + phosphatidylserine (ditetradecanoyl, n-C14:0)  (cytosol)
   Genes: ERHG_RS10340

138. Phosphatidylserine decarboxylase (n-C14:0), EC 4.1.1.65
   H+ + phosphatidylserine (ditetradecanoyl, n-C14:0) -> CO2 + phosphatidylethanolamine (ditetradecanoyl, n-C14:0)  (cytosol)
   Genes: ERHG_RS07535

139. 6-carboxyhexanoate-CoA ligase, EC 6.2.1.14
   ATP + CoA + Pimelate -> AMP + Pimeloyl-CoA + Diphosphate  (cytosol)

140. diacylglycerol kinase (n-C12:0), EC 2.7.1.107
   1,2-Diacyl-sn-glycerol (didodecanoyl, n-C12:0) + ATP -> ADP + H+ + 1,2-didodecanoyl-sn-glycerol 3-phosphate  (cytosol)
   Genes: ERHG_RS04405

141. diacylglycerol kinase (n-C14:0), EC 2.7.1.107
   1,2-Diacyl-sn-glycerol (ditetradecanoyl, n-C14:0) + ATP -> ADP + H+ + 1,2-ditetradecanoyl-sn-glycerol 3-phosphate  (cytosol)
   Genes: ERHG_RS04405

142. diacylglycerol kinase (n-C14:1), EC 2.7.1.107
   1,2-Diacyl-sn-glycerol (ditetradec-7-enoyl, n-C14:1) + ATP -> ADP + H+ + 1,2-ditetradec-7-enoyl-sn-glycerol 3-phosphate  (cytosol)
   Genes: ERHG_RS04405

143. diacylglycerol kinase (n-C16:0), EC 2.7.1.107
   1,2-Diacyl-sn-glycerol (dihexadecanoyl, n-C16:0) + ATP -> ADP + H+ + 1,2-dihexadecanoyl-sn-glycerol 3-phosphate  (cytosol)
   Genes: ERHG_RS04405

144. diacylglycerol kinase (n-C16:1), EC 2.7.1.107
   1,2-Diacyl-sn-glycerol (dihexadec-9-enoyl, n-C16:1) + ATP -> ADP + H+ + 1,2-dihexadec-9-enoyl-sn-glycerol 3-phosphate  (cytosol)
   Genes: ERHG_RS04405

145. diacylglycerol kinase (n-C18:0), EC 2.7.1.107
   1,2-Diacyl-sn-glycerol (dioctadecanoyl, n-C18:0) + ATP -> ADP + H+ + 1,2-dioctadecanoyl-sn-glycerol 3-phosphate  (cytosol)
   Genes: ERHG_RS04405

146. diacylglycerol kinase (n-C18:1), EC 2.7.1.107
   1,2-Diacyl-sn-glycerol (dioctadec-11-enoyl, n-C18:1) + ATP -> ADP + H+ + 1,2-dioctadec-11-enoyl-sn-glycerol 3-phosphate  (cytosol)
   Genes: ERHG_RS04405

147. Glycerophosphodiester Phosphodiesterase (Glycerophosphocholine), EC 3.1.4.2, 3.1.4.46
   sn-Glycero-3-phosphocholine + H2O -> Choline + Glycerol 3-phosphate + H+  (cytosol)
   Genes: (ERHG_RS00545 or ERHG_RS05095) or ERHG_RS18930

148. anteisoheptadecanoyl-Diacylglycerol kinase, EC 2.7.1.107
   1,2-Dianteisoheptadecanoyl-sn-glycerol + ATP -> ADP + H+ + 1,2-dianteisoheptadecanoyl-sn-glycerol 3-phosphate (14-methyl-hexadecanoyl, anteiso-C17)  (cytosol)
   Genes: ERHG_RS04405

149. anteisopentadecanoyl-Diacylglycerol kinase, EC 2.7.1.107
   1,2-Dianteisopentadecanoyl-sn-glycerol + ATP -> ADP + H+ + 1,2-dianteisopentadecanoyl-sn-glycerol 3-phosphate (12-methyl-tetradecanoyl, anteiso-C15)  (cytosol)
   Genes: ERHG_RS04405

150. isoheptadecanoyl-Diacylglycerol kinase, EC 2.7.1.107
   1,2-Diisoheptadecanoyl-sn-glycerol + ATP -> ADP + H+ + 1,2-diisoheptadecanoyl-sn-glycerol 3-phosphate (15-methyl-hexadecanoyl, iso-C17)  (cytosol)
   Genes: ERHG_RS04405

151. isohexadecanoyl-Diacylglycerol kinase, EC 2.7.1.107
   1,2-Diisohexadecanoyl-sn-glycerol + ATP -> ADP + H+ + 1,2-diisohexadecanoyl-sn-glycerol 3-phosphate (14-methyl-pentadecanoyl, iso-C16)  (cytosol)
   Genes: ERHG_RS04405

152. isopentadecanoyl-Diacylglycerol kinase, EC 2.7.1.107
   1,2-Diisopentadecanoyl-sn-glycerol + ATP -> ADP + H+ + 1,2-diisopentadecanoyl-sn-glycerol 3-phosphate (13-methyl-tetradecanoyl, iso-C15)  (cytosol)
   Genes: ERHG_RS04405

153. isotetradecanoyl-Diacylglycerol kinase, EC 2.7.1.107
   1,2-Diisotetradecanoyl-sn-glycerol + ATP -> ADP + H+ + 1,2-diisotetradecanoyl-sn-glycerol 3-phosphate (12-methyl-tridecanoyl, iso-C14)  (cytosol)
   Genes: ERHG_RS04405

154. Lysophospholipase L1 (2-acylglycerophosphoethanolamine, n-C12:0), EC 3.1.1.5
   1-Acyl-sn-glycero-3-phosphoethanolamine (n-C12:0) + H2O -> laurate + sn-Glycero-3-phosphoethanolamine + H+  (cytosol)
   Genes: ERHG_RS02385

155. Glycerophosphodiester phosphodiesterase (Glycerophosphoethanolamine), EC 3.1.4.46
   sn-Glycero-3-phosphoethanolamine + H2O -> Ethanolamine + Glycerol 3-phosphate + H+  (cytosol)
   Genes: (ERHG_RS00545 or ERHG_RS05095) or ERHG_RS18930

156. Lysophospholipase L1 (2-acylglycerophosphoethanolamine, n-C14:0), EC 3.1.1.5
   1-Acyl-sn-glycero-3-phosphoethanolamine (n-C14:0) + H2O -> sn-Glycero-3-phosphoethanolamine + H+ + tetradecanoate (n-C14:0)  (cytosol)
   Genes: ERHG_RS02385

157. Lysophospholipase L1 (2-acylglycerophosphoethanolamine, n-C14:1), EC 3.1.1.5
   1-Acyl-sn-glycero-3-phosphoethanolamine (n-C14:1) + H2O -> sn-Glycero-3-phosphoethanolamine + H+ + tetradecenoate (n-C14:1)  (cytosol)
   Genes: ERHG_RS02385

158. Lysophospholipase L1 (2-acylglycerophosphoethanolamine, n-C16:0), EC 3.1.1.5
   1-Acyl-sn-glycero-3-phosphoethanolamine (n-C16:0) + H2O -> sn-Glycero-3-phosphoethanolamine + H+ + Hexadecanoate (n-C16:0)  (cytosol)
   Genes: ERHG_RS02385

159. Lysophospholipase L1 (2-acylglycerophosphoethanolamine, n-C16:1), EC 3.1.1.5
   1-Acyl-sn-glycero-3-phosphoethanolamine (n-C16:1) + H2O -> sn-Glycero-3-phosphoethanolamine + H+ + Hexadecenoate (n-C16:1)  (cytosol)
   Genes: ERHG_RS02385

160. Lysophospholipase L1 (2-acylglycerophosphoethanolamine, n-C18:0), EC 3.1.1.5
   1-Acyl-sn-glycero-3-phosphoethanolamine (n-C18:0) + H2O -> sn-Glycero-3-phosphoethanolamine + H+ + octadecanoate (n-C18:0)  (cytosol)
   Genes: ERHG_RS02385

161. Lysophospholipase L1 (2-acylglycerophosphoethanolamine, n-C18:1), EC 3.1.1.5
   1-Acyl-sn-glycero-3-phosphoethanolamine (n-C18:1) + H2O -> sn-Glycero-3-phosphoethanolamine + H+ + octadecenoate (n-C18:1)  (cytosol)
   Genes: ERHG_RS02385

162. Lysophospholipase L1 (2-acylglycerophosphoglycerol, n-C12:0), EC 3.1.1.5
   1-Acyl-sn-glycero-3-phosphoglycerol (n-C12:0) + H2O -> laurate + Glycerophosphoglycerol + H+  (cytosol)
   Genes: ERHG_RS02385

163. Glycerophosphodiester phosphodiesterase (Glycerophosphoglycerol), EC 3.1.4.46
   Glycerophosphoglycerol + H2O -> Glycerol 3-phosphate + Glycerol + H+  (cytosol)
   Genes: (ERHG_RS05095 or ERHG_RS00545) or ERHG_RS18930

164. Lysophospholipase L1 (2-acylglycerophosphoglycerol, n-C14:0), EC 3.1.1.5
   1-Acyl-sn-glycero-3-phosphoglycerol (n-C14:0) + H2O -> Glycerophosphoglycerol + H+ + tetradecanoate (n-C14:0)  (cytosol)
   Genes: ERHG_RS02385

165. Lysophospholipase L1 (2-acylglycerophosphoglycerol, n-C14:1), EC 3.1.1.5
   1-Acyl-sn-glycero-3-phosphoglycerol (n-C14:1) + H2O -> Glycerophosphoglycerol + H+ + tetradecenoate (n-C14:1)  (cytosol)
   Genes: ERHG_RS02385

166. Lysophospholipase L1 (2-acylglycerophosphoglycerol, n-C16:0), EC 3.1.1.5
   1-Acyl-sn-glycero-3-phosphoglycerol (n-C16:0) + H2O -> Glycerophosphoglycerol + H+ + Hexadecanoate (n-C16:0)  (cytosol)
   Genes: ERHG_RS02385

167. Lysophospholipase L1 (2-acylglycerophosphoglycerol, n-C16:1), EC 3.1.1.5
   1-Acyl-sn-glycero-3-phosphoglycerol (n-C16:1) + H2O -> Glycerophosphoglycerol + H+ + Hexadecenoate (n-C16:1)  (cytosol)
   Genes: ERHG_RS02385

168. Lysophospholipase L1 (2-acylglycerophosphoglycerol, n-C18:0), EC 3.1.1.5
   1-Acyl-sn-glycero-3-phosphoglycerol (n-C18:0) + H2O -> Glycerophosphoglycerol + H+ + octadecanoate (n-C18:0)  (cytosol)
   Genes: ERHG_RS02385

169. Lysophospholipase L1 (2-acylglycerophosphoglycerol, n-C18:1), EC 3.1.1.5
   1-Acyl-sn-glycero-3-phosphoglycerol (n-C18:1) + H2O -> Glycerophosphoglycerol + H+ + octadecenoate (n-C18:1)  (cytosol)
   Genes: ERHG_RS02385

170. Lysophospholipase L2 (2-acylglycerophosphotidate, n-C12:0), EC 3.1.1.5
   2-dodecanoyl-sn-glycerol 3-phosphate + H2O -> laurate + Glycerol 3-phosphate + 2 H+  (cytosol)
   Genes: ERHG_RS02385

171. Lysophospholipase L2 (2-acylglycerophosphotidate, n-C14:0), EC 3.1.1.5
   2-tetradecanoyl-sn-glycerol 3-phosphate + H2O -> Glycerol 3-phosphate + 2 H+ + tetradecanoate (n-C14:0)  (cytosol)
   Genes: ERHG_RS02385

172. Lysophospholipase L2 (2-acylglycerophosphotidate, n-C14:1), EC 3.1.1.5
   2-tetradec-7-enoyl-sn-glycerol 3-phosphate + H2O -> Glycerol 3-phosphate + 2 H+ + tetradecenoate (n-C14:1)  (cytosol)
   Genes: ERHG_RS02385

173. Lysophospholipase L2 (2-acylglycerophosphotidate, n-C16:0), EC 3.1.1.5
   2-hexadecanoyl-sn-glycerol 3-phosphate + H2O -> Glycerol 3-phosphate + 2 H+ + Hexadecanoate (n-C16:0)  (cytosol)
   Genes: ERHG_RS02385

174. Lysophospholipase L2 (2-acylglycerophosphotidate, n-C16:1), EC 3.1.1.5
   2-hexadec-9-enoyl-sn-glycerol 3-phosphate + H2O -> Glycerol 3-phosphate + 2 H+ + Hexadecenoate (n-C16:1)  (cytosol)
   Genes: ERHG_RS02385

175. Lysophospholipase L2 (2-acylglycerophosphotidate, n-C18:0), EC 3.1.1.5
   2-octadecanoyl-sn-glycerol 3-phosphate + H2O -> Glycerol 3-phosphate + 2 H+ + octadecanoate (n-C18:0)  (cytosol)
   Genes: ERHG_RS02385

176. Lysophospholipase L2 (2-acylglycerophosphotidate, n-C18:1), EC 3.1.1.5
   2-octadec-11-enoyl-sn-glycerol 3-phosphate + H2O -> Glycerol 3-phosphate + 2 H+ + octadecenoate (n-C18:1)  (cytosol)
   Genes: ERHG_RS02385

177. Lysophospholipase L2 (2-acylglycerophosphoethanolamine, n-C12:0), EC 3.1.1.5
   2-Acyl-sn-glycero-3-phosphoethanolamine (n-C12:0) + H2O -> laurate + sn-Glycero-3-phosphoethanolamine + H+  (cytosol)
   Genes: ERHG_RS02385

178. Lysophospholipase L2 (2-acylglycerophosphoethanolamine, n-C14:0), EC 3.1.1.5
   2-Acyl-sn-glycero-3-phosphoethanolamine (n-C14:0) + H2O -> sn-Glycero-3-phosphoethanolamine + H+ + tetradecanoate (n-C14:0)  (cytosol)
   Genes: ERHG_RS02385

179. Lysophospholipase L2 (2-acylglycerophosphoethanolamine, n-C14:1), EC 3.1.1.5
   2-Acyl-sn-glycero-3-phosphoethanolamine (n-C14:1) + H2O -> sn-Glycero-3-phosphoethanolamine + H+ + tetradecenoate (n-C14:1)  (cytosol)
   Genes: ERHG_RS02385

180. Lysophospholipase L2 (2-acylglycerophosphoethanolamine, n-C16:0), EC 3.1.1.5
   2-Acyl-sn-glycero-3-phosphoethanolamine (n-C16:0) + H2O -> sn-Glycero-3-phosphoethanolamine + H+ + Hexadecanoate (n-C16:0)  (cytosol)
   Genes: ERHG_RS02385

181. Lysophospholipase L2 (2-acylglycerophosphoethanolamine, n-C16:1), EC 3.1.1.5
   2-Acyl-sn-glycero-3-phosphoethanolamine (n-C16:1) + H2O -> sn-Glycero-3-phosphoethanolamine + H+ + Hexadecenoate (n-C16:1)  (cytosol)
   Genes: ERHG_RS02385

182. Lysophospholipase L2 (2-acylglycerophosphoethanolamine, n-C18:0), EC 3.1.1.5
   2-Acyl-sn-glycero-3-phosphoethanolamine (n-C18:0) + H2O -> sn-Glycero-3-phosphoethanolamine + H+ + octadecanoate (n-C18:0)  (cytosol)
   Genes: ERHG_RS02385

183. Lysophospholipase L2 (2-acylglycerophosphoethanolamine, n-C18:1), EC 3.1.1.5
   2-Acyl-sn-glycero-3-phosphoethanolamine (n-C18:1) + H2O -> sn-Glycero-3-phosphoethanolamine + H+ + octadecenoate (n-C18:1)  (cytosol)
   Genes: ERHG_RS02385

184. Lysophospholipase L2 (2-acylglycerophosphoglycerol, n-C12:0), EC 3.1.1.5
   2-Acyl-sn-glycero-3-phosphoglycerol (n-C12:0) + H2O -> laurate + Glycerophosphoglycerol + H+  (cytosol)
   Genes: ERHG_RS02385

185. Lysophospholipase L2 (2-acylglycerophosphoglycerol, n-C14:0), EC 3.1.1.5
   2-Acyl-sn-glycero-3-phosphoglycerol (n-C14:0) + H2O -> Glycerophosphoglycerol + H+ + tetradecanoate (n-C14:0)  (cytosol)
   Genes: ERHG_RS02385

186. Lysophospholipase L2 (2-acylglycerophosphoglycerol, n-C14:1), EC 3.1.1.5
   2-Acyl-sn-glycero-3-phosphoglycerol (n-C14:1) + H2O -> Glycerophosphoglycerol + H+ + tetradecenoate (n-C14:1)  (cytosol)
   Genes: ERHG_RS02385

187. Lysophospholipase L2 (2-acylglycerophosphoglycerol, n-C16:0), EC 3.1.1.5
   2-Acyl-sn-glycero-3-phosphoglycerol (n-C16:0) + H2O -> Glycerophosphoglycerol + H+ + Hexadecanoate (n-C16:0)  (cytosol)
   Genes: ERHG_RS02385

188. Lysophospholipase L2 (2-acylglycerophosphoglycerol, n-C16:1), EC 3.1.1.5
   2-Acyl-sn-glycero-3-phosphoglycerol (n-C16:1) + H2O -> Glycerophosphoglycerol + H+ + Hexadecenoate (n-C16:1)  (cytosol)
   Genes: ERHG_RS02385

189. Lysophospholipase L2 (2-acylglycerophosphoglycerol, n-C18:0), EC 3.1.1.5
   2-Acyl-sn-glycero-3-phosphoglycerol (n-C18:0) + H2O -> Glycerophosphoglycerol + H+ + octadecanoate (n-C18:0)  (cytosol)
   Genes: ERHG_RS02385

190. Lysophospholipase L2 (2-acylglycerophosphoglycerol, n-C18:1), EC 3.1.1.5
   2-Acyl-sn-glycero-3-phosphoglycerol (n-C18:1) + H2O -> Glycerophosphoglycerol + H+ + octadecenoate (n-C18:1)  (cytosol)
   Genes: ERHG_RS02385